KBase model GCF_000020025.1: Pyrimidine metabolism
Organism: Nostoc punctiforme PCC 73102
35 reactions and 29 genes.
The model file names no subsystems; reactions are grouped by the subsystem or pathway that their identifiers have in BiGG, VMH, KEGG or MetaCyc, so a group may be only a fragment of its pathway.

- ATP + CMP + H+ <=> ADP + CDP in the cytosol. ATP:CMP phosphotransferase (EC 2.7.4.14, 2.7.4.25), encoded by NPUN_RS33015.
- ATP + CDP <=> ADP + CTP in the cytosol. ATP:CDP phosphotransferase (EC 2.7.4.6), encoded by NPUN_RS31895.
- ATP + NH3 + UTP <=> ADP + Phosphate + CTP + 2 H+ in the cytosol. UTP:ammonia ligase(ADP-forming) (EC 6.3.4.2), encoded by NPUN_RS30525.
- H2O + CTP + H+ => NH3 + UTP in the cytosol. CTP aminohydrolase (EC 3.5.4.13), encoded by NPUN_RS12675 and NPUN_RS37970.
- H2O + ATP + L-Glutamine + UTP => ADP + Phosphate + L-Glutamate + CTP + 2 H+ in the cytosol. UTP:L-glutamine amido-ligase (ADP-forming) (EC 6.3.4.2), encoded by NPUN_RS30525.
- CTP + trdrd => H2O + dCTP + trdox in the cytosol. 2'-Deoxyuridine 5'-triphosphate:oxydized-thioredoxin 2'-oxidoreductase (EC 1.17.4.2), no gene assigned.
- ATP + dCDP <=> ADP + dCTP in the cytosol. ATP:dCDP phosphotransferase (EC 2.7.4.6), encoded by NPUN_RS31895.
- H2O + H+ + dCTP => NH3 + dUTP in the cytosol. dCTP aminohydrolase (EC 3.5.4.13), encoded by NPUN_RS12675 and NPUN_RS37970.
- ATP + dUDP <=> ADP + dUTP in the cytosol. ATP:dUDP phosphotransferase (EC 2.7.4.6), encoded by NPUN_RS31895.
- NADPH + H+ + trdox <=> NADP + trdrd in the cytosol. NADPH:oxidized-thioredoxin oxidoreductase (EC 1.6.4.5, 1.8.1.9), encoded by NPUN_RS03410 and NPUN_RS02995.
- UTP + Cytidine <=> UDP + CMP + H+ in the cytosol. UTP:cytidine 5'-phosphotransferase (EC 2.7.1.48), encoded by NPUN_RS32525.
- ATP + UDP <=> ADP + UTP in the cytosol. ATP:UDP phosphotransferase (EC 2.7.4.6), encoded by NPUN_RS31895.
- ATP + H+ + dCMP <=> ADP + dCDP in the cytosol. ATP:dCMP phosphotransferase (EC 2.7.4.14, 2.7.4.25), encoded by NPUN_RS33015.
- H2O + H+ + Cytosine => NH3 + Uracil in the cytosol. Cytosine aminohydrolase (EC 3.5.4.1), encoded by NPUN_RS33630.
- Uracil + ribose-5-phosphate => H2O + Pseudouridine 5'-phosphate in the cytosol. uracil hydro-lyase (adding D-ribose 5-phosphate;pseudouridine-5'-phosphate-forming) (EC 3.2.-.-, 4.2.1.70), encoded by (NPUN_RS06035 and NPUN_RS22035) or (NPUN_RS03185 and NPUN_RS29450 and NPUN_RS03840 and NPUN_RS19250).
- Uracil + PRPP => PPi + H+ + UMP in the cytosol. UMP:diphosphate phospho-alpha-D-ribosyltransferase (EC 2.4.2.9), encoded by NPUN_RS21340.
- GTP + Uridine <=> GDP + H+ + UMP in the cytosol. GTP:uridine 5'-phosphotransferase (EC 2.7.1.48), encoded by NPUN_RS32525.
- ATP + Uridine <=> ADP + H+ + UMP in the cytosol. ATP:uridine 5'-phosphotransferase (EC 2.7.1.48), encoded by NPUN_RS32525.
- ITP + Uridine <=> H+ + IDP + UMP in the cytosol. ITP:uridine 5'-phosphotransferase (EC 2.7.1.48), encoded by NPUN_RS32525.
- ITP + Cytidine <=> CMP + H+ + IDP in the cytosol. ITP:cytidine 5'-phosphotransferase (EC 2.7.1.48), encoded by NPUN_RS33015.
- ATP + H+ + UMP => ADP + UDP in the cytosol. ATP:UMP phosphotransferase (EC 2.7.4.14, 2.7.4.22, 2.7.4.4), no gene assigned.
- Phosphate + Uridine <=> Uracil + Ribose 1-phosphate in the cytosol. Uridine:phosphate alpha-D-ribosyltransferase (EC 2.4.2.2, 2.4.2.3), encoded by NPUN_RS29255 and NPUN_RS33380.
- PRPP + Orotate => PPi + H+ + Orotidylic acid in the cytosol. Orotidine-5'-phosphate:diphosphate phospho-alpha-D-ribosyl-transferase (EC 2.4.2.10), encoded by NPUN_RS22630 and NPUN_RS18085.
- H+ + Orotidylic acid => CO2 + UMP in the cytosol. orotidine-5'-phosphate carboxy-lyase (UMP-forming) (EC 4.1.1.23), encoded by NPUN_RS19550 and NPUN_RS18085.
- H2O + S-Dihydroorotate <=> H+ + N-Carbamoyl-L-aspartate in the cytosol. (S)-Dihydroorotate amidohydrolase (EC 3.5.2.3), encoded by NPUN_RS30605 and NPUN_RS27095.
- GTP + Cytidine <=> GDP + CMP + H+ in the cytosol. GTP:cytidine 5'-phosphotransferase (EC 2.7.1.-, 2.7.1.48), encoded by NPUN_RS32525.
- H2O + H+ + 5-Methylcytosine => NH3 + Thymine in the cytosol. 5-Methylcytosine aminohydrolase (EC 3.5.4.1), encoded by NPUN_RS33630.
- H2O + 2 ATP + L-Glutamine + H2CO3 => 2 ADP + Phosphate + L-Glutamate + 2 H+ + Carbamoylphosphate in the cytosol. hydrogen-carbonate:L-glutamine amido-ligase (ADP-forming, carbamate-phosphorylating) (EC 6.3.5.5), encoded by NPUN_RS06065 and NPUN_RS29360.
- L-Aspartate + Carbamoylphosphate => Phosphate + H+ + N-Carbamoyl-L-aspartate in the cytosol. Carbamoyl-phosphate:L-aspartate carbamoyltransferase (EC 2.1.3.2), encoded by NPUN_RS26215.
- ATP + Cytidine <=> ADP + CMP + H+ in the cytosol. ATP:cytidine 5'-phosphotransferase (EC 2.7.1.-, 2.7.1.213, 2.7.1.48), encoded by NPUN_RS32525.
- ATP + dTDP <=> ADP + TTP in the cytosol. ATP:dTDP phosphotransferase (EC 2.7.4.6), encoded by NPUN_RS31895.
- H2O + dUMP => Phosphate + Deoxyuridine in the cytosol. 2'-Deoxyuridine 5'-monophosphate phosphohydrolase (EC 3.1.3.5), encoded by NPUN_RS04775 and NPUN_RS08945.
- ATP + Deoxyuridine => ADP + H+ + dUMP in the cytosol. ATP:deoxyuridine 5'-phosphotransferase (EC 2.7.1.21), no gene assigned.
- 5-10-Methylenetetrahydrofolate + dUMP + FADH2 => FAD + H+ + Tetrahydrofolate + dTMP in the cytosol. 5,10-methylenetetrahydrofolate,NADPH:dUMP C-methyltransferase (EC 2.1.1.148), no gene assigned.
- ATP + H+ + dTMP <=> ADP + dTDP in the cytosol. ATP:dTMP phosphotransferase (EC 2.7.4.12, 2.7.4.13, 2.7.4.9), encoded by NPUN_RS33205.

Genes: NPUN_RS33015, NPUN_RS31895, NPUN_RS19550, NPUN_RS18085, NPUN_RS33630, NPUN_RS22630, NPUN_RS30605, NPUN_RS27095, NPUN_RS32525, NPUN_RS06035, NPUN_RS22035, NPUN_RS03185, NPUN_RS29450, NPUN_RS03840, NPUN_RS19250, NPUN_RS21340, NPUN_RS30525, NPUN_RS26215, NPUN_RS12675, NPUN_RS37970, NPUN_RS06065, NPUN_RS29360, NPUN_RS29255, NPUN_RS33380, NPUN_RS04775, NPUN_RS08945, NPUN_RS33205, NPUN_RS03410, NPUN_RS02995